L-arginine degradation I (arginase pathway) in an organism or community that the file does not name
Subsystem of Core_model_1_0_0_alpha (Subasree514/Flux_Simulations), a genome-scale metabolic model of an organism or community that the file does not name. It holds 4 reactions.

1. ARGINASE-RXN:Arginase (ARGINASE_RXN_m), EC 3.5.3.1
   L-Arginine + H2O -> L-ORNITHINE + Urea  (mitochondrion)

2. ORNITHINE-GLU-AMINOTRANSFORASE-RXN:Ornithine--oxo-acid aminotransferase (ORNITHINE_GLU_AMINOTRANSFORASE_RXN_m), EC 2.6.1.13
   2-KETOGLUTARATE + L-ORNITHINE <-> L GLUTAMATE GAMMA SEMIALDEHYDE + L-Glutamate  (mitochondrion)

3. SPONTPRO-RXN:NIL (SPONTPRO_RXN_m)
   L GLUTAMATE GAMMA SEMIALDEHYDE <-> H+ + L-DELTA-PYRROLINE_5-CARBOXYLATE + H2O  (mitochondrion)

4. SPONTPRO-RXN:NIL (SPONTPRO_RXN_c)
   L-GLUTAMATE-GAMMA-SEMIALDEHYDE_c <-> L-DELTA1-PYRROLINE-5-CARBOXYLATE_c + H2O  (cytoplasm)